One subsystem of Model Exported from COBRA Toolbox (emilpaulitz/PCM), a genome-scale metabolic model of an organism or community that the file does not name: 7 reactions and 7 genes.

reaction | equation | compartment | EC | gene rule | PMID
AICAR transformylase | 10-Formyltetrahydrofolate + 5-amino-1-(5-phospho-D-ribosyl)imidazole-4-carboxamide → 5,6,7,8-Tetrahydrofolate + 5-Formamidoimidazole-4-carboxamide ribotide | chloroplast | 2.1.2.3 | ATBla_1_2G34300 | -
PRAM_GAR lygase | Adenosine 5-triphosphate + Glycine + 5-phospho-beta-D-ribosylaminium → Adenosine 5-diphosphate + Orthophosphate + H+, proton + 5-phosphoribosylglycineamide | chloroplast | 6.3.4.13 | ATBla_1_1G18740 | -
MTHF_nfgar formyltransferase | 10-Formyltetrahydrofolate + 5-phosphoribosylglycineamide → H+, proton + 5,6,7,8-Tetrahydrofolate + 5-phosphoribosyl-formylglycinamide | chloroplast | 2.1.2.2 | ATBla_1_1G37920 | -
FGAM_L-glutamate amido-ligase | H2O, water + Adenosine 5-triphosphate + Glutamine + 5-phosphoribosyl-formylglycinamide → Adenosine 5-diphosphate + Orthophosphate + Glutamate + H+, proton + 5-phosphoribosyl-N-formyl glycineamidine | chloroplast | 6.3.5.3 | ATBla_1_1G66410 | -
2-Formamido-5-phospo-ribosyl acetamide cyclo-ligase | Adenosine 5-triphosphate + 5-phosphoribosyl-N-formyl glycineamidine → Adenosine 5-diphosphate + Orthophosphate + H+, proton + 5-Aminoimidazole ribonucleotide | chloroplast | 6.3.3.1 | ATBla_1_3G50590 | -
PIMCAR carboxy-lyase | CO2, carbon dioxide + 5-Aminoimidazole ribonucleotide → H+, proton + 5-amino-1-(5-phosphonato-D-ribosyl)imidazolium-4-carboxylate | chloroplast | 4.1.1.21 | ATBla_1_2G36850 | -
SAICAR synthetase | Adenosine 5-triphosphate + Aspartate + 5-amino-1-(5-phosphonato-D-ribosyl)imidazolium-4-carboxylate → Adenosine 5-diphosphate + Orthophosphate + 2 H+, proton + (2S)-2-[5-amino-1-(5-O-phosphonato-beta-D-ribosyl)imidazole-4-carboxamido]succinate | chloroplast | 6.3.2.6 | ATBla_1_3G30360 | -

Genes: ATBla_1_2G34300, ATBla_1_1G66410, ATBla_1_3G50590, ATBla_1_1G37920, ATBla_1_2G36850, ATBla_1_1G18740, ATBla_1_3G30360

Subsystem: IMP synthesis